Propanoate metabolism in Homo sapiens
Subsystem of SYNPD (opencobra/COBRA.papers), a genome-scale metabolic model of Homo sapiens. It holds 12 reactions and 41 genes.

1. 2-Hydroxybutyrate:NAD+ Oxidoreductase, EC 1.1.1.27
   Nicotinamide Adenine Dinucleotide + 2-Hydroxybutyrate ⇌ Proton + Nicotinamide Adenine Dinucleotide - Reduced + 2-Oxobutanoate  (cytosol)
   Genes: LDHAL6B or LDHC or UEVLD or (LDHB and LDHA) or LDHA or LDHAL6A or LDHB or LDHC
   Evidence: PMID 10108, 21765

2. Acetoacetate Decarboxylation (Irreversible), Mitochondrial, EC 4.1.1.4
   Proton + Acetoacetate → Carbon Dioxide + Acetone  (mitochondrion)
   Note: TDV (Voet & Voet pg 581) Non-enzymatic decarboxylation; spontaneous reaction added "m" suffix - NCD

3. 3-Hydroxypropanoate:NAD+ Oxidoreductase, EC 1.1.1.59
   Nicotinamide Adenine Dinucleotide + 3-Hydroxypropionate → Proton + Nicotinamide Adenine Dinucleotide - Reduced + 3-Oxopropanoate  (mitochondrion)
   Evidence: PMID 13672942

4. Methylmalonate-Semialdehyde Dehydrogenase (Malonic Semialdehyde), Mitochondrial, EC 1.2.1.27
   Nicotinamide Adenine Dinucleotide + Coenzyme A + 3-Oxopropanoate → Nicotinamide Adenine Dinucleotide - Reduced + Carbon Dioxide + Acetyl Coenzyme A  (mitochondrion)
   Genes: ALDH6A1
   Evidence: PMID 10947204, 1527093, 6418146
   Note: also EC 1.2.1.18 - NCD

5. Ec:1.2.7.2
   Nicotinamide Adenine Dinucleotide + Coenzyme A + 2-Oxobutanoate ⇌ Nicotinamide Adenine Dinucleotide - Reduced + Carbon Dioxide + Propanoyl Coenzyme A  (mitochondrion)
   Genes: BCKDHA and BCKDHB and DLD and DBT
   Evidence: PMID 2649080, 283398, 3718468, 9381974

6. Formation of 2-Methyl-3-Oxo-Valeryl Coa, EC 2.3.1.9
   2 Propanoyl Coenzyme A ⇌ Coenzyme A + 2-Methyl-3-Oxo-Valeryl Coenzyme A  (mitochondrion)
   Genes: ACAT1
   Note: In propionic acidemia, due to block in propionyl-CoA carboxylase reaction, during non-ketotic periods, when propionyl-CoA accumulation still occurs, two molecules of this substrate may condense via the action of a beta-ketothiolase to form 2-methyl-3-oxovaleryl-CoA, resulting ultimately in the excretion of 2-methyl-3-hydroxy-valeric acid and 2-methyl-3-oxovaleric acids in the urine.

7. Formation of 2-Methyl-3-Oxo-Valerate
   Water + 2-Methyl-3-Oxo-Valeryl Coenzyme A → Proton + Coenzyme A + 2-Methyl-3-Oxo-Valerate  (mitochondrion)
   Note: In propionic acidemia, due to block in propionyl-CoA carboxylase reaction, during non-ketotic periods, when propionyl-CoA accumulation still occurs, two molecules of this substrate may condense via the action of a beta-ketothiolase to form 2-methyl-3-oxovaleryl-CoA, resulting ultimately in the excretion of 2-methyl-3-hydroxy-valeric acid and 2-methyl-3-oxovaleric acids in the urine.

8. Acetate Coenzyme A Ligase (ADP-Forming), EC 6.2.1.13
   Adenosine Triphosphate + Coenzyme A + Propionate → Adenosine Diphosphate + Orthophosphate + Propanoyl Coenzyme A  (cytosol)
   Genes: ACSS2 or ACSS2
   Evidence: PMID 10843999
   Note: JLR- also acts on propanoate

9. Acetoacetyl Coenzyme A:Acetate Coa-Transferase, EC 6.2.1.16
   Adenosine Triphosphate + Coenzyme A + Acetoacetate → Adenosine Monophosphate + Diphosphate + Acetoacetyl Coenzyme A  (cytosol)
   Genes: AACS
   Evidence: PMID 12623130
   Note: also EC 2.8.3.8 NCD

10. Formation of 2-Methyl-3-Hydroxy-Valerate
   Proton + Nicotinamide Adenine Dinucleotide - Reduced + 2-Methyl-3-Oxo-Valerate ⇌ Nicotinamide Adenine Dinucleotide + 2-Methyl-3-Hydroxy-Valerate  (cytosol)
   Note: In propionic acidemia, due to block in propionyl-CoA carboxylase reaction, during non-ketotic periods, when propionyl-CoA accumulation still occurs, two molecules of this substrate may condense via the action of a beta-ketothiolase to form 2-methyl-3-oxovaleryl-CoA, resulting ultimately in the excretion of 2-methyl-3-hydroxy-valeric acid and 2-methyl-3-oxovaleric acids in the urine.

11. 3-Oxopropionyl Coenzyme A:NAD+ Oxidoreductase, EC 1.14.14.1
   2 Proton + Nicotinamide Adenine Dinucleotide Phosphate - Reduced + Malonyl Coenzyme A ⇌ Water + Nicotinamide Adenine Dinucleotide Phosphate + 3-Oxopropionyl Coenzyme A  (mitochondrion)

12. HMR 9804, EC 1.1.1.-
   Nicotinamide Adenine Dinucleotide Phosphate + 3-Hydroxypropanoyl Coenzyme A ⇌ Proton + Nicotinamide Adenine Dinucleotide Phosphate - Reduced + 3-Oxopropionyl Coenzyme A  (mitochondrion)
   Genes: HSD17B14 or HSD3B7 or DHRS2 or HTATIP2 or HSD17B8 or RDH10 or MDH1B or RDH12 or CBR4 or CTBP1 or RDH13 or BDH2 or HSD11B1L or SDR9C7 or SDR16C5 or HSD11B2 or SDR42E2 or SDR42E1 or WWOX or AKR1C1 or AKR1C8 or ADH5 or AKR1B10 or HSD17B11 or AKR1C4 or HSD17B8 or HSD17B8 or AKR1B15 or HSD17B8 or HSD17B8 or HSD17B8 or RDH14

Genes: LDHAL6B, LDHC, UEVLD, LDHB, LDHA, LDHAL6A, ALDH6A1, BCKDHA, BCKDHB, DLD, DBT, ACSS2, AACS, ACAT1, HSD17B14, HSD3B7, DHRS2, HTATIP2, HSD17B8, RDH10, MDH1B, RDH12, CBR4, CTBP1, RDH13, BDH2, HSD11B1L, SDR9C7, SDR16C5, HSD11B2, SDR42E2, SDR42E1, WWOX, AKR1C1, AKR1C8, ADH5, AKR1B10, HSD17B11, AKR1C4, AKR1B15, RDH14